methylerythritol phosphate pathway I in Pseudomonas putida KT2440
Subsystem of RA9 (SystemsBioinformatics/pub-data), a genome-scale metabolic model of Pseudomonas putida KT2440. It holds 8 reactions and 7 genes.

1. 1-deoxy-D-xylulose 5-phosphate synthase;1-deoxyxylulose-5-phosphate synthase;1-deoxy-D-xylulose-5-phosphate synthase (DXS-RXN), EC 2.2.1.7
   D-glyceraldehyde 3-phosphate + H+ + pyruvate => CO2 + 1-deoxy-D-xylulose 5-phosphate  (system)
   Genes: PP_0527

2. 1-deoxy-D-xylulose 5-phosphate reductoisomerase;1-deoxy-D-ribulose 5-phosphate reductoisomerase (DXPREDISOM-RXN), EC 1.1.1.267
   2-C-methyl-D-erythritol 4-phosphate + NADP+ <=> 1-deoxy-D-xylulose 5-phosphate + NADPH + H+  (system)
   Genes: PP_1597

3. 4-diphosphocytidyl-2C-methyl-D-erythritol synthase (2.7.7.60-RXN), EC 2.7.7.60
   2-C-methyl-D-erythritol 4-phosphate + CTP + H+ => 4-(cytidine 5'-diphospho)-2-C-methyl-D-erythritol + diphosphate  (system)
   Genes: PP_1614

4. 4-(cytidine 5'-diphospho)-2-C-methyl-D-erythritol kinase;4-diphosphocytidyl-2-C-methyl-D-erythritol kinase (2.7.1.148-RXN), EC 2.7.1.148
   4-(cytidine 5'-diphospho)-2-C-methyl-D-erythritol + ATP => 2-phospho-4-(cytidine 5'-diphospho)-2-C-methyl-D-erythritol + ADP + H+  (system)
   Genes: PP_0723

5. 2-C-methyl-D-erythritol 2,4-cyclodiphosphate synthase;2C-methyl-D-erythritol 2,4-cyclodiphosphate synthase (RXN0-302), EC 4.6.1.12
   2-phospho-4-(cytidine 5'-diphospho)-2-C-methyl-D-erythritol => 2-C-methyl-D-erythritol-2,4-cyclodiphosphate + CMP  (system)
   Genes: PP_1618

6. 1-hydroxy-2-methyl-2-(E)-butenyl 4-diphosphate synthase (RXN-15878), EC 1.17.7.3
   2-C-methyl-D-erythritol-2,4-cyclodiphosphate + Reduced-flavodoxins => (E)-4-hydroxy-3-methylbut-2-en-1-yl diphosphate + Oxidized-flavodoxins + H+ + H2O  (system)
   Genes: PP_0853

7. dimethylallyl-diphosphate:NAD(P)+ oxidoreductase (RXN0-884), EC 1.17.7.4
   (E)-4-hydroxy-3-methylbut-2-en-1-yl diphosphate + 2 H+ + 2 Reduced-ferredoxins => dimethylallyl diphosphate + 2 Oxidized-ferredoxins + H2O  (system)
   Genes: PP_0606

8. isopentenyl-diphosphate:NAD(P)+ oxidoreductase (ISPH2-RXN), EC 1.17.7.4
   (E)-4-hydroxy-3-methylbut-2-en-1-yl diphosphate + 2 H+ + 2 Reduced-ferredoxins => isopentenyl diphosphate + 2 Oxidized-ferredoxins + H2O  (system)
   Genes: PP_0606

Genes: PP_0527, PP_1614, PP_1597, PP_0606, PP_0723, PP_1618, PP_0853